Valine, leucine and isoleucine metabolism in Saccharomyces cerevisiae S288C
Subsystem of Model Exported from COBRA Toolbox (hongzhonglu/yeast_GEM_multi_omics_analysis), a genome-scale metabolic model of Saccharomyces cerevisiae S288C. It holds 16 reactions and 9 genes.

reaction | equation | compartment | EC | gene rule | PMID
r_0016: 2-aceto-2-hydroxybutanoate synthase | 2-oxobutanoate + H+ + pyruvate -> (S)-2-acetyl-2-hydroxybutanoate + CO2 | cytoplasm | - | (ILV6 [YCL009C] and ILV2 [YMR108W]) or ILV2 [YMR108W] | -
r_0669: ketol-acid reductoisomerase (2-aceto-2-hydroxybutanoate) | (S)-2-acetyl-2-hydroxybutanoate + H+ + NADPH -> (2R,3R)-2,3-dihydroxy-3-methylpentanoate + NADP(+) | cytoplasm | - | ILV5 [YLR355C] | -
r_0353: dihydroxy-acid dehydratase (2,3-dihydroxy-3-methylpentanoate) | (2R,3R)-2,3-dihydroxy-3-methylpentanoate -> (S)-3-methyl-2-oxopentanoate + H2O | cytoplasm | - | ILV3 [YJR016C] | -
r_0030: 2-oxo-4-methyl-3-carboxypentanoate decarboxylation | (2S)-2-isopropyl-3-oxosuccinate + H+ -> 4-methyl-2-oxopentanoate + CO2 | cytoplasm | - | - | -
r_0060: 3-isopropylmalate dehydratase | (2R,3S)-3-isopropylmalate <-> 2-isopropylmaleic acid + H2O | cytoplasm | - | LEU1 [YGL009C] | -
r_0023: 2-isopropylmalate hydratase | 2-isopropylmaleic acid + H2O <-> 2-isopropylmalate | cytoplasm | - | LEU1 [YGL009C] | -
r_0061: 3-isopropylmalate dehydrogenase | (2R,3S)-3-isopropylmalate + NAD -> (2S)-2-isopropyl-3-oxosuccinate + H+ + NADH | cytoplasm | - | LEU2 [YCL018W] | -
r_0029: 2-oxo-4-methyl-3-carboxypentanoate decarboxylation | (2S)-2-isopropyl-3-oxosuccinate + H+ -> 4-methyl-2-oxopentanoate + CO2 | cytoplasm | - | - | -
r_0699: leucine transaminase | 2-oxoglutarate + L-leucine <-> 4-methyl-2-oxopentanoate + L-glutamate | cytoplasm | - | BAT2 [YJR148W] | -
r_0663: isoleucine transaminase | 2-oxoglutarate + L-isoleucine <-> (S)-3-methyl-2-oxopentanoate + L-glutamate | cytoplasm | - | BAT2 [YJR148W] | -
r_0097: acetolactate synthase | H+ + 2 pyruvate -> 2-acetyllactic acid + CO2 | cytoplasm | - | (ILV6 [YCL009C] and ILV2 [YMR108W]) or ILV2 [YMR108W] | -
r_0096: acetohydroxy acid isomeroreductase | 2-acetyllactic acid + H+ + NADPH -> (R)-2,3-dihydroxy-3-methylbutanoate + NADP(+) | cytoplasm | - | ILV5 [YLR355C] | -
r_0352: dihydroxy-acid dehydratase (2,3-dihydroxy-3-methylbutanoate) | (R)-2,3-dihydroxy-3-methylbutanoate -> 3-methyl-2-oxobutanoate + H2O | cytoplasm | - | ILV3 [YJR016C] | -
r_0025: 2-isopropylmalate synthase | 3-methyl-2-oxobutanoate + acetyl-CoA + H2O -> 2-isopropylmalate + CoA + H+ | cytoplasm | - | LEU4 [YNL104C] | -
r_1088: valine transaminase, mitochondiral | 2-oxoglutarate + L-valine <-> 3-methyl-2-oxobutanoate + L-glutamate | cytoplasm | - | BAT1 [YHR208W] | -
r_4581: (2R,3S)-3-methylmalate:NAD+ oxidoreductase | NAD + (2R,3S)-3-methylmalate -> 2-oxobutanoate + CO2 + NADH | cytoplasm | - | - | -